glutamatedegradationIV in an organism or community that the file does not name
Subsystem of PlantCoreMetabolism v2.0.0 (cropsinsilico/tissue-specific-FBA-models), a genome-scale metabolic model of an organism or community that the file does not name. It holds 4 reactions.

reaction | equation | compartment | EC | gene rule | PMID
GABATRANSAM_RXN_m: GABATRANSAM-RXN:4-aminobutyrate aminotransferase | 2-KETOGLUTARATE + 4-AMINO-BUTYRATE -> L-Glutamate + SUCC-S-ALD | mitochondrion | 2.6.1.19 | - | -
SUCCINATE_SEMIALDEHYDE_DEHYDROGENASE_RXN_m: SUCCINATE-SEMIALDEHYDE-DEHYDROGENASE-RXN:Succinate-semialdehyde dehydrogenase | NAD + H2O + SUCC-S-ALD -> 2 H+ + Succinate + NADH | mitochondrion | 1.2.1.24 | - | -
RXN_6902_m: RXN-6902:NIL | 4-AMINO-BUTYRATE + Pyruvate -> L-ALPHA-ALANINE + SUCC-S-ALD | mitochondrion | 2.6.1.19 | - | -
GLUTDECARBOX_RXN_c: GLUTDECARBOX-RXN:Glutamate decarboxylase | H+ + L-Glutamate -> CARBON-DIOXIDE + 4-AMINO-BUTYRATE | cytoplasm | 4.1.1.15 | - | -